A KEGG organism pathway
Organism: Vreelandella venusta Y2 (Prokaryotes > Bacteria > other Gammaproteobacteria > Vreelandella)
The steps and any description are KEGG's general ones. This genome's genes are matched to them by orthology.
Only part of this genome's gene assignments is listed here.

[Reaction sequence 1]
(1) Pyruvate + Thiamin diphosphate => 2-(alpha-Hydroxyethyl)thiamine diphosphate. Pyruvate + Thiamin diphosphate <=> 2-(alpha-Hydroxyethyl)thiamine diphosphate + CO2 (R00014, EC 1.2.4.1). Catalysed by pyruvate dehydrogenase E1 component: aceE (CLM76_02380).
(2) 2-(alpha-Hydroxyethyl)thiamine diphosphate + Enzyme N6-(lipoyl)lysine <=> [Dihydrolipoyllysine-residue acetyltransferase] S-acetyldihydrolipoyllysine + Thiamin diphosphate (R03270, EC 1.2.4.1). Catalysed by pyruvate dehydrogenase E1 component: aceE.
(3) [Dihydrolipoyllysine-residue acetyltransferase] S-acetyldihydrolipoyllysine => Acetyl-CoA + Enzyme N6-(dihydrolipoyl)lysine. Acetyl-CoA + Enzyme N6-(dihydrolipoyl)lysine <=> CoA + [Dihydrolipoyllysine-residue acetyltransferase] S-acetyldihydrolipoyllysine (R02569, EC 2.3.1.12). Catalysed by pyruvate dehydrogenase E2 component (dihydrolipoyllysine-residue acetyltransferase): CLM76_02375.
* Alternative to steps 1-3: Pyruvate => Acetyl-CoA. Pyruvate + CoA + NAD+ <=> Acetyl-CoA + CO2 + NADH + H+ (R00209, EC 1.2.1.104). Catalysed by pyruvate dehydrogenase E1 component: aceE; dihydrolipoyl dehydrogenase: lpdA (CLM76_11635); pyruvate dehydrogenase E2 component (dihydrolipoyllysine-residue acetyltransferase): CLM76_02375.
(4) Enzyme N6-(dihydrolipoyl)lysine <=> Enzyme N6-(lipoyl)lysine. Enzyme N6-(dihydrolipoyl)lysine + NAD+ <=> Enzyme N6-(lipoyl)lysine + NADH + H+ (R07618, EC 1.8.1.4). Catalysed by dihydrolipoyl dehydrogenase: lpdA.

[Reaction sequence 2]
(1) Octanoyl-[acp] => [Lipoyl-carrier protein E2]-N6-octanoyl-L-lysine. Octanoyl-[acp] + Lipoyl-carrier protein E2 <=> [Lipoyl-carrier protein E2]-N6-octanoyl-L-lysine + Acyl-carrier protein (R12427, EC 2.3.1.181). Catalysed by lipoyl(octanoyl) transferase: CLM76_13930.
(2) [Lipoyl-carrier protein E2]-N6-octanoyl-L-lysine => Enzyme N6-(dihydrolipoyl)lysine. [Lipoyl-carrier protein E2]-N6-octanoyl-L-lysine + [Fe-S] cluster scaffold protein carrying a [4Fe-4S]2+ cluster + 2 S-Adenosyl-L-methionine + 2 Reduced [2Fe-2S] ferredoxin + 8 H+ <=> Enzyme N6-(dihydrolipoyl)lysine + [Fe-S] cluster scaffold protein + 2 Hydrogen sulfide + 4 Fe2+ + 2 L-Methionine + 2 5'-Deoxyadenosine + 2 Oxidized [2Fe-2S] ferredoxin (R12423, EC 2.8.1.8). Catalysed by lipoyl synthase: lipA (CLM76_13935).
(3) From the substrate of step 1: Octanoyl-[acp] => [Glycine cleavage system H]-N6-octanoyl-L-lysine. Octanoyl-[acp] + Glycine cleavage system H <=> [Glycine cleavage system H]-N6-octanoyl-L-lysine + Acyl-carrier protein (R12428, EC 2.3.1.181). Catalysed by lipoyl(octanoyl) transferase: CLM76_13930.
(4) [Glycine cleavage system H]-N6-octanoyl-L-lysine => Dihydrolipoylprotein. [Glycine cleavage system H]-N6-octanoyl-L-lysine + [Fe-S] cluster scaffold protein carrying a [4Fe-4S]2+ cluster + 2 S-Adenosyl-L-methionine + 2 Reduced [2Fe-2S] ferredoxin + 8 H+ <=> Dihydrolipoylprotein + [Fe-S] cluster scaffold protein + 2 Hydrogen sulfide + 4 Fe2+ + 2 L-Methionine + 2 5'-Deoxyadenosine + 2 Oxidized [2Fe-2S] ferredoxin (R12424, EC 2.8.1.8). Catalysed by lipoyl synthase: lipA.

[Reaction sequence 3]
(1) Glycine + Lipoylprotein <=> [Protein]-S8-aminomethyldihydrolipoyllysine + CO2 (R03425, EC 1.4.4.2). Catalysed by glycine cleavage system P protein (glycine dehydrogenase): gcvP (CLM76_15605).
(2) [Protein]-S8-aminomethyldihydrolipoyllysine + Tetrahydrofolate <=> Dihydrolipoylprotein + 5,10-Methylenetetrahydrofolate + Ammonia (R04125, EC 2.1.2.10). Catalysed by glycine cleavage system T protein (aminomethyltransferase): gcvT (CLM76_15590).
(3) Dihydrolipoylprotein <=> Lipoylprotein. Dihydrolipoylprotein + NAD+ <=> Lipoylprotein + NADH + H+ (R03815, EC 1.8.1.4). Catalysed by dihydrolipoyl dehydrogenase: lpdA.
(4) From the substrate of step 2: Glycine + Tetrahydrofolate => Ammonia + 5,10-Methylenetetrahydrofolate. Glycine + Tetrahydrofolate + NAD+ <=> 5,10-Methylenetetrahydrofolate + Ammonia + CO2 + NADH + H+ (R01221, EC 1.4.1.27). Catalysed by glycine cleavage system P protein (glycine dehydrogenase): gcvP; dihydrolipoyl dehydrogenase: lpdA; glycine cleavage system T protein (aminomethyltransferase): gcvT; glycine cleavage system H protein: gcvH (CLM76_15600).

[Further reactions]
* Links Enzyme N6-(dihydrolipoyl)lysine + 2-Methylpropanoyl-CoA and [Dihydrolipoyllysine-residue (2-methylpropanoyl)transferase] S-(2-methylpropanoyl)dihydrolipoyllysine. 2-Methylpropanoyl-CoA + Enzyme N6-(dihydrolipoyl)lysine <=> CoA + [Dihydrolipoyllysine-residue (2-methylpropanoyl)transferase] S-(2-methylpropanoyl)dihydrolipoyllysine (R02662, EC 2.3.1.168). Catalysed by 2-oxoisovalerate dehydrogenase E2 component (dihydrolipoyl transacylase): CLM76_14850.
* Links Enzyme N6-(dihydrolipoyl)lysine + (S)-2-Methylbutanoyl-CoA and [Dihydrolipoyllysine-residue (2-methylpropanoyl)transferase] S-(2-methylbutanoyl)dihydrolipoyllysine. (S)-2-Methylbutanoyl-CoA + Enzyme N6-(dihydrolipoyl)lysine <=> CoA + [Dihydrolipoyllysine-residue (2-methylpropanoyl)transferase] S-(2-methylbutanoyl)dihydrolipoyllysine (R03174, EC 2.3.1.168). Catalysed by 2-oxoisovalerate dehydrogenase E2 component (dihydrolipoyl transacylase): CLM76_14850.
* Links Enzyme N6-(dihydrolipoyl)lysine + 3-Methylbutanoyl-CoA and [Dihydrolipoyllysine-residue (2-methylpropanoyl)transferase] S-(3-methylbutanoyl)dihydrolipoyllysine. 3-Methylbutanoyl-CoA + Enzyme N6-(dihydrolipoyl)lysine <=> CoA + [Dihydrolipoyllysine-residue (2-methylpropanoyl)transferase] S-(3-methylbutanoyl)dihydrolipoyllysine (R04097, EC 2.3.1.168). Catalysed by 2-oxoisovalerate dehydrogenase E2 component (dihydrolipoyl transacylase): CLM76_14850.
* 2-Oxoglutarate + Thiamin diphosphate => 3-Carboxy-1-hydroxypropyl-ThPP. 2-Oxoglutarate + Thiamin diphosphate <=> 3-Carboxy-1-hydroxypropyl-ThPP + CO2 (R00621, EC 1.2.4.2). Catalysed by 2-oxoglutarate dehydrogenase E1 component: CLM76_11625.
* 3-Carboxy-1-hydroxypropyl-ThPP + Enzyme N6-(lipoyl)lysine <=> [Dihydrolipoyllysine-residue succinyltransferase] S-succinyldihydrolipoyllysine + Thiamin diphosphate (R03316, EC 1.2.4.2). Catalysed by 2-oxoglutarate dehydrogenase E1 component: CLM76_11625.
* Links Thiamin diphosphate + 3-Methyl-2-oxobutanoic acid and 2-Methyl-1-hydroxypropyl-ThPP. 3-Methyl-2-oxobutanoic acid + Thiamin diphosphate <=> 2-Methyl-1-hydroxypropyl-ThPP + CO2 (R07599, EC 1.2.4.4). Catalysed by 2-oxoisovalerate dehydrogenase E1 component subunit alpha: CLM76_14840; 2-oxoisovalerate dehydrogenase E1 component subunit beta: CLM76_14845.
* Links 2-Methyl-1-hydroxypropyl-ThPP + Enzyme N6-(lipoyl)lysine and Thiamin diphosphate + [Dihydrolipoyllysine-residue (2-methylpropanoyl)transferase] S-(2-methylpropanoyl)dihydrolipoyllysine. 2-Methyl-1-hydroxypropyl-ThPP + Enzyme N6-(lipoyl)lysine <=> [Dihydrolipoyllysine-residue (2-methylpropanoyl)transferase] S-(2-methylpropanoyl)dihydrolipoyllysine + Thiamin diphosphate (R07600, EC 1.2.4.4). Catalysed by 2-oxoisovalerate dehydrogenase E1 component subunit alpha: CLM76_14840; 2-oxoisovalerate dehydrogenase E1 component subunit beta: CLM76_14845.
* Links Thiamin diphosphate + 4-Methyl-2-oxopentanoate and 3-Methyl-1-hydroxybutyl-ThPP. 4-Methyl-2-oxopentanoate + Thiamin diphosphate <=> 3-Methyl-1-hydroxybutyl-ThPP + CO2 (R07601, EC 1.2.4.4). Catalysed by 2-oxoisovalerate dehydrogenase E1 component subunit alpha: CLM76_14840; 2-oxoisovalerate dehydrogenase E1 component subunit beta: CLM76_14845.
* Links 3-Methyl-1-hydroxybutyl-ThPP + Enzyme N6-(lipoyl)lysine and Thiamin diphosphate + [Dihydrolipoyllysine-residue (2-methylpropanoyl)transferase] S-(3-methylbutanoyl)dihydrolipoyllysine. 3-Methyl-1-hydroxybutyl-ThPP + Enzyme N6-(lipoyl)lysine <=> [Dihydrolipoyllysine-residue (2-methylpropanoyl)transferase] S-(3-methylbutanoyl)dihydrolipoyllysine + Thiamin diphosphate (R07602, EC 1.2.4.4). Catalysed by 2-oxoisovalerate dehydrogenase E1 component subunit alpha: CLM76_14840; 2-oxoisovalerate dehydrogenase E1 component subunit beta: CLM76_14845.
* Links Thiamin diphosphate + (S)-3-Methyl-2-oxopentanoic acid and 2-Methyl-1-hydroxybutyl-ThPP. (S)-3-Methyl-2-oxopentanoic acid + Thiamin diphosphate <=> 2-Methyl-1-hydroxybutyl-ThPP + CO2 (R07603, EC 1.2.4.4). Catalysed by 2-oxoisovalerate dehydrogenase E1 component subunit alpha: CLM76_14840; 2-oxoisovalerate dehydrogenase E1 component subunit beta: CLM76_14845.
* Links 2-Methyl-1-hydroxybutyl-ThPP + Enzyme N6-(lipoyl)lysine and Thiamin diphosphate + [Dihydrolipoyllysine-residue (2-methylpropanoyl)transferase] S-(2-methylbutanoyl)dihydrolipoyllysine. 2-Methyl-1-hydroxybutyl-ThPP + Enzyme N6-(lipoyl)lysine <=> [Dihydrolipoyllysine-residue (2-methylpropanoyl)transferase] S-(2-methylbutanoyl)dihydrolipoyllysine + Thiamin diphosphate (R07604, EC 1.2.4.4). Catalysed by 2-oxoisovalerate dehydrogenase E1 component subunit alpha: CLM76_14840; 2-oxoisovalerate dehydrogenase E1 component subunit beta: CLM76_14845.
* [Dihydrolipoyllysine-residue succinyltransferase] S-glutaryldihydrolipoyllysine => Enzyme N6-(dihydrolipoyl)lysine + Glutaryl-CoA. Glutaryl-CoA + Enzyme N6-(dihydrolipoyl)lysine <=> CoA + [Dihydrolipoyllysine-residue succinyltransferase] S-glutaryldihydrolipoyllysine (R02571, EC 2.3.1.61). Catalysed by 2-oxoglutarate dehydrogenase E2 component (dihydrolipoamide succinyltransferase): CLM76_11630.
* [Dihydrolipoyllysine-residue succinyltransferase] S-succinyldihydrolipoyllysine => Succinyl-CoA + Enzyme N6-(dihydrolipoyl)lysine. Succinyl-CoA + Enzyme N6-(dihydrolipoyl)lysine <=> CoA + [Dihydrolipoyllysine-residue succinyltransferase] S-succinyldihydrolipoyllysine (R02570, EC 2.3.1.61). Catalysed by 2-oxoglutarate dehydrogenase E2 component (dihydrolipoamide succinyltransferase): CLM76_11630.

Name of this pathway: Lipoic acid metabolism - Vreelandella venusta Y2
KEGG pathway hhh00785
Class: Metabolism > Metabolism of cofactors and vitamins

[Modules complete in this genome]
* Glycine cleavage system (M00621)
* Pyruvate oxidation, pyruvate => acetyl-CoA (M00307)
* Lipoic acid biosynthesis, plants and bacteria, octanoyl-ACP => dihydrolipoyl-E2/H (M00881)
